Transport, Outer Membrane Porin in Lactobacillus plantarum WCFS1
Subsystem of EMBL GEMs Lactobacillus plantarum WCFS1, a genome-scale metabolic model of Lactobacillus plantarum WCFS1. It holds 35 reactions and 1 gene.
The model file names no subsystems; reactions are grouped by the subsystem or pathway that their identifiers have in BiGG, VMH, KEGG or MetaCyc, so a group may be only a fragment of its pathway.

reaction | equation | compartment | EC | gene rule | PMID
23cAMP transport via diffusion (extracellular to periplasm) | 2',3'-Cyclic AMP [extracellular space] <-> 2',3'-Cyclic AMP [periplasm] | several | - | - | -
23cCMP transport via diffusion (extracellular to periplasm) | 2',3'-Cyclic CMP [extracellular space] <-> 2',3'-Cyclic CMP [periplasm] | several | - | - | -
23cGMP transport via diffusion (extracellular to periplasm) | 2',3'-Cyclic GMP [extracellular space] <-> 2',3'-Cyclic GMP [periplasm] | several | - | - | -
23cUMP transport via diffusion (extracellular to periplasm) | 2',3'-Cyclic UMP [extracellular space] <-> 2',3'-Cyclic UMP [periplasm] | several | - | - | -
LalaDgluMdapDala (pentapeptide) transport via diffusion (extracellular to periplasm) | L-alanine-D-glutamate-meso-2,6-diaminoheptanedioate-D-alanine [extracellular space] <-> L-alanine-D-glutamate-meso-2,6-diaminoheptanedioate-D-alanine [periplasm] | several | - | - | -
N-acetylmuramate transport via diffusion (extracellular to periplasm) | N-Acetylmuramate [extracellular space] -> N-Acetylmuramate [periplasm] | several | - | - | -
L-alanine transport via diffusion (extracellular to periplasm) | L-Alanine [extracellular space] <-> L-Alanine [periplasm] | several | - | - | -
GlcNAc-anhMurNAc transport via diffusion (extracellular to periplasm) | N-Acetyl-D-glucosamine(anhydrous)N-Acetylmuramic acid [extracellular space] <-> N-Acetyl-D-glucosamine(anhydrous)N-Acetylmuramic acid [periplasm] | several | - | - | -
L-arabinose transport via diffusion (extracellular to periplasm) | L-Arabinose [extracellular space] <-> L-Arabinose [periplasm] | several | - | - | -
Beta-alanine transport via diffusion (extracellular to periplasm) | Beta-Alanine [extracellular space] <-> Beta-Alanine [periplasm] | several | - | - | -
Calcium (Ca+2) transport via diffusion (extracellular to periplasm) | Calcium [extracellular space] <-> Calcium [periplasm] | several | 3.6.3.8 | - | -
Cadmium (Cd+2) transport via diffusion (extracellular to periplasm) | Cadmium [extracellular space] <-> Cadmium [periplasm] | several | - | - | -
Cellobiose transport transport via diffusion extracellular to periplasm | Cellobiose [extracellular space] <-> Cellobiose [periplasm] | several | - | YP_004890266.1 | -
Cellobiose transport via permease | Cellobiose [periplasm] -> Cellobiose [cytosol] | several | - | - | -
Chloride (Cl-1) transport via diffusion (extracellular to periplasm) | Chloride [extracellular space] <-> Chloride [periplasm] | several | - | - | -
L-carnitine transport via diffusion (extracellular to periplasm) | L-Carnitine [extracellular space] <-> L-Carnitine [periplasm] | several | - | - | -
L-cysteine transport via diffusion (extracellular to periplasm) | L-Cysteine [extracellular space] <-> L-Cysteine [periplasm] | several | - | - | -
Cytidine transport via diffusion (extracellular to periplasm) | Cytidine [extracellular space] <-> Cytidine [periplasm] | several | - | - | -
D-arabinose transport via diffusion (extracellular to periplasm) | D Arabinose [extracellular space] <-> D Arabinose [periplasm] | several | - | YP_004890266.1 | -
Deoxyribose transport via diffusion extracellular to periplasm | Deoxyribose [extracellular space] <-> Deoxyribose [periplasm] | several | - | - | -
D-serine transport via diffusion (extracellular to periplasm) | D-Serine [extracellular space] <-> D-Serine [periplasm] | several | - | - | -
Iron (II) transport via diffusion (extracellular to periplasm) | Fe2+ [extracellular space] <-> Fe2+ [periplasm] | several | - | - | -
Glycine transport via diffusion (extracellular to periplasm) | Glycine [extracellular space] <-> Glycine [periplasm] | several | - | - | -
Guanosine transport via diffusion (extracellular to periplasm) | Guanosine [extracellular space] <-> Guanosine [periplasm] | several | - | - | -
H2O transport via diffusion (extracellular to periplasm) | H2O [extracellular space] <-> H2O [periplasm] | several | - | none (spontaneous) | -
Inositol transport via diffusion (extracellular to periplasm) | Myo-Inositol [extracellular space] <-> Myo-Inositol [periplasm] | several | - | - | -
Melibiose transport via diffusion (extracellular to periplasm) | Melibiose [extracellular space] <-> Melibiose [periplasm] | several | - | - | -
Magnesium (Mg+2) transport via diffusion (extracellular to periplasm) | Magnesium [extracellular space] <-> Magnesium [periplasm] | several | - | - | -
S-methyl-L-methionine transport via diffusion (extracellular to periplasm) | S-Methyl-L-methionine [extracellular space] <-> S-Methyl-L-methionine [periplasm] | several | - | - | -
Ammonia transport via diffusion (extracellular to periplasm) | Ammonium [extracellular space] <-> Ammonium [periplasm] | several | - | none (spontaneous) | -
Phosphate transport via diffusion (extracellular to periplasm) | Phosphate [extracellular space] <-> Phosphate [periplasm] | several | - | - | -
Putrescine transport via diffusion (extracellular to periplasm) | Putrescine [extracellular space] <-> Putrescine [periplasm] | several | - | - | -
Pyruvate transport via diffusion (extracellular to periplasm) | Pyruvate [extracellular space] <-> Pyruvate [periplasm] | several | - | - | -
Spermidine transport via diffusion (extracellular to periplasm) | Spermidine [extracellular space] <-> Spermidine [periplasm] | several | - | - | -
Zinc (Zn+2) transport via diffusion (extracellular to periplasm) | Zinc [extracellular space] <-> Zinc [periplasm] | several | - | - | -